One subsystem of Model Exported from COBRA Toolbox (hongzhonglu/yeast_GEM_multi_omics_analysis), a genome-scale metabolic model of Saccharomyces cerevisiae S288C: 7 reactions and 3 genes.

1. bicarbonate formation
   carbon dioxide + H2O ⇌ bicarbonate + H+  (cytoplasm)

2. bicarbonate formation
   carbon dioxide + H2O ⇌ bicarbonate + H+  (cytoplasm)

3. bicarbonate formation
   carbon dioxide + H2O ⇌ bicarbonate + H+  (cytoplasm)
   Genes: NCE103 [YNL036W]

4. bicarbonate formation
   carbon dioxide + H2O ⇌ bicarbonate + H+  (cytoplasm)

5. nitric oxide, NADH2:oxygen oxidoreductase
   NADH + 2 oxygen + 2 nitric oxide → H+ + NAD + 2 nitrate  (cytoplasm)
   Genes: YHB1 [YGR234W]
   Note: added after new annotation (PR #142) | MetaNetX ID curated (PR #220) | KEGG ID curated (PR #220)

6. nitric oxide, NADPH2:oxygen oxidoreductase
   NADPH + 2 oxygen + 2 nitric oxide → H+ + NADP(+) + 2 nitrate  (cytoplasm)
   Genes: YHB1 [YGR234W]
   Note: added after new annotation (PR #142)

7. ethylnitronate:oxygen 2-oxidoreductase (nitrite-forming)
   FMNH2 + oxygen + Ethylnitronate ⇌ acetaldehyde + FMN + 2 H+ + H2O + Nitrite  (cytoplasm)
   Genes: YJR149W
   Note: added after new annotation (PR #142)

Subsystem: Nitrogen metabolism